Porphyrin and chlorophyll metabolism in Bacillus subtilis XF-1
Subsystem of Path2Models BMID000000142121, a genome-scale metabolic model of Bacillus subtilis XF-1. It holds 17 reactions and 18 genes.
The model assigns no subsystems; reactions are grouped by the KEGG pathway of their KEGG reaction, so a group may be only a fragment of its pathway. Arrows are two-way because the pipeline did not curate directions.

1. protoheme IX farnesyltransferase (MNXR55622_i), EC 2.5.1.-
   H2O + heme b + Farnesyl diphosphate <=> diphosphate(3-) + ferroheme o  (intracellular)
   Genes: C663_1239 or C663_1532

2. L-glutamate:tRNA(Glu) ligase (AMP-forming) (MNXR48752_i), EC 6.1.1.17, 6.1.1.24
   ATP + L-glutamate + tRNA(Glu) <=> diphosphate(3-) + AMP + L-glutamyl-tRNA(Glu)  (intracellular)
   Genes: C663_0094

3. L-glutamate-semialdehyde: NADP+ oxidoreductase(L-glutamyl-tRNA(Glu)-forming) (MNXR48203_i), EC 1.2.1.70
   H(+) + NADPH + L-glutamyl-tRNA(Glu) <=> (S)-4-amino-5-oxopentanoic acid zwitterion + NADP(+) + tRNA(Glu)  (intracellular)
   Genes: C663_2660

4. (S)-4-Amino-5-oxopentanoate 4,5-aminomutase (MNXR2422_i), EC 5.4.3.8
   5-aminolevulinate <=> (S)-4-amino-5-oxopentanoic acid zwitterion  (intracellular)
   Genes: C663_0893 or C663_2655

5. protoheme ferro-lyase (protoporphyrin-forming) (MNXR55401_i), EC 4.99.1.1
   2 H(+) + heme b <=> Fe(2+) + Protoporphyrin  (intracellular)
   Genes: C663_1037

6. S-Adenosyl-L-methionine:uroporphyrin-III C-methyltransferase (MNXR55914_i), EC 4.99.1.4
   H(+) + 2 H(+) + siroheme <=> Fe(2+) + sirohydrochlorin  (intracellular)
   Genes: C663_1606 or C663_1607

7. S-Adenosyl-L-methionine:uroporphyrin-III C-methyltransferase (MNXR32398_i), EC 1.3.1.76, 2.1.1.107
   H(+) + NADH(2-) + sirohydrochlorin <=> NAD(+) + dihydrosirohydrochlorin  (intracellular)
   Genes: C663_1607

8. S-adenosyl-L-methionine:uroporphyrin-III C-methyltransferase (MNXR32574_i), EC 2.1.1.107
   H(+) + 2 S-adenosyl-L-homocysteine + dihydrosirohydrochlorin <=> 2 S-adenosyl-L-methionine + uroporphyrinogen III(8-)  (intracellular)
   Genes: C663_0318 or C663_1605

9. coproporphyrinogen-III:S-adenosyl-L-methionine oxidoreductase(decarboxylating) (MNXR1273_i), EC 1.3.99.22
   2 CO(2) + 2 5'-deoxyadenosine + protoporphyrinogen(2-) + 2 L-methionine zwitterion <=> 2 S-adenosyl-L-methionine + coproporphyrinogen III(4-)  (intracellular)
   Genes: C663_1006 or C663_2432

10. Uroporphyrinogen-III carboxy-lyase (MNXR5288_i), EC 4.1.1.37
   4 H(+) + uroporphyrinogen III(8-) <=> 4 CO(2) + coproporphyrinogen III(4-)  (intracellular)
   Genes: C663_1036

11. Uroporphyrinogen I carboxy-lyase (MNXR5289_i), EC 4.1.1.37
   4 H(+) + uroporphyrinogen I <=> 4 CO(2) + coproporphyrinogen I  (intracellular)
   Genes: C663_1036

12. Coproporphyrinogen:oxygen oxidoreductase(decarboxylating) (MNXR1272_i), EC 1.3.3.3
   2 H(+) + dioxygen + coproporphyrinogen III(4-) <=> 2 CO(2) + 2 H2O + protoporphyrinogen(2-)  (intracellular)
   Genes: C663_1006 or C663_2432

13. protoporphyrinogen-IX:oxygen oxidoreductase (MNXR56673_i), EC 1.3.3.4
   3 hydrogen peroxide + Protoporphyrin <=> protoporphyrinogen(2-) + 3 dioxygen  (intracellular)
   Genes: C663_1038

14. protoporphyrinogen IX:menaquinone oxidoreductase (MNXR61165_i), EC 1.3.5.3
   Protoporphyrin + 3 Menaquinol <=> protoporphyrinogen(2-) + 3 Menaquinone  (intracellular)
   Genes: C663_1038

15. Hydroxymethylbilane hydro-lyase(cyclizing) (MNXR5287_i), EC 4.2.1.75
   H2O + uroporphyrinogen III(8-) <=> preuroporphyrinogen(8-)  (intracellular)
   Genes: C663_0318 or C663_1255

16. porphobilinogen:(4-[2-carboxyethyl]-3-[carboxymethyl]pyrrol-2-yl)methyltransferase (hydrolysing) (MNXR2980_i), EC 2.5.1.61, 4.2.1.24, 4.3.1.8
   H2O + 4 porphobilinogen(1-) <=> 4 NH4(+) + preuroporphyrinogen(8-)  (intracellular)
   Genes: C663_2658

17. 5-aminolevulinate hydro-lyase (adding 5-aminolevulinate and cyclizing; porphobilinogen-forming) (MNXR4380_i), EC 4.2.1.24
   H(+) + 2 H2O + porphobilinogen(1-) <=> 2 5-aminolevulinate  (intracellular)
   Genes: C663_2656

Genes: C663_1006, C663_2432, C663_1239, C663_1532, C663_1037, C663_1038, C663_1036, C663_0318, C663_1255, C663_1605, C663_2658, C663_2656, C663_0893, C663_2655, C663_2660, C663_1606, C663_1607, C663_0094